One subsystem of Tepidimicrobiaceae_MAG_07_testmultiplegenomes (TheMEMOLab/SalmonMicrobialGenomeAtlas_SMGA), a genome-scale metabolic model of an organism or community that the file does not name: 6 reactions and 6 genes.

reaction | equation | compartment | EC | gene rule | PMID
N-acetyl-L,L-diaminopimelate deacetylase | H2O + N6-Acetyl-LL-2,6-diaminoheptanedioate <=> LL-2,6-Diaminoheptanedioate + Acetate | cytosol | 3.5.1.47 | Tepidimicrobiaceae_MAG_07__testmultiplegenomes.RAST.CDS.2739 | -
diaminopimelate epimerase | LL-2,6-Diaminoheptanedioate <=> meso-2,6-Diaminoheptanedioate | cytosol | 5.1.1.7 | Tepidimicrobiaceae_MAG_07__testmultiplegenomes.RAST.CDS.2743 | -
diaminopimelate decarboxylase | meso-2,6-Diaminoheptanedioate + H+ => CO2 + L-lysine | cytosol | 4.1.1.20 | Tepidimicrobiaceae_MAG_07__testmultiplegenomes.RAST.CDS.2737 | -
dihydrodipicolinate synthase | L-Aspartate 4-semialdehyde + Pyruvate => 2,3-Dihydrodipicolinate + 2 H2O + H+ | cytosol | - | Tepidimicrobiaceae_MAG_07__testmultiplegenomes.RAST.CDS.3706 | -
L-2-Amino-6-oxopimelate conversion to 2,3,4,5-Tetrahydrodipicolinate (spontaneous) | L-2-Amino-6-oxopimelate => H2O + H+ + 2,3,4,5-Tetrahydrodipicolinate | cytosol | - | - | -
succinyl-diaminopimelate desuccinylase | H2O + N-Succinyl-LL-2,6-diaminoheptanedioate => LL-2,6-Diaminoheptanedioate + Succinate | cytosol | 3.5.1.18 | Tepidimicrobiaceae_MAG_07__testmultiplegenomes.RAST.CDS.2027 or Tepidimicrobiaceae_MAG_07__testmultiplegenomes.RAST.CDS.4101 | -

Genes: Tepidimicrobiaceae_MAG_07__testmultiplegenomes.RAST.CDS.2739, Tepidimicrobiaceae_MAG_07__testmultiplegenomes.RAST.CDS.2737, Tepidimicrobiaceae_MAG_07__testmultiplegenomes.RAST.CDS.2743, Tepidimicrobiaceae_MAG_07__testmultiplegenomes.RAST.CDS.3706, Tepidimicrobiaceae_MAG_07__testmultiplegenomes.RAST.CDS.2027, Tepidimicrobiaceae_MAG_07__testmultiplegenomes.RAST.CDS.4101

Subsystem: Lysine metabolism